argininedegradationVI(arginase2pathway) in an organism or community that the file does not name
Subsystem of PlantCoreMetabolism v1.3.0 (Toepfer-Lab/Anatomical_Constraints_C4), a genome-scale metabolic model of an organism or community that the file does not name. It holds 6 reactions.

1. ARGINASE-RXN:Arginase (ARGINASE_RXN_m), EC 3.5.3.1
   L-Arginine + H2O → L-ORNITHINE + Urea  (mitochondrion)

2. ORNITHINE-GLU-AMINOTRANSFORASE-RXN:Ornithine--oxo-acid aminotransferase (ORNITHINE_GLU_AMINOTRANSFORASE_RXN_m), EC 2.6.1.13
   2-KETOGLUTARATE + L-ORNITHINE ⇌ L GLUTAMATE GAMMA SEMIALDEHYDE + L-Glutamate  (mitochondrion)

3. SPONTPRO-RXN:NIL (SPONTPRO_RXN_m)
   L GLUTAMATE GAMMA SEMIALDEHYDE ⇌ H+ + L-DELTA-PYRROLINE_5-CARBOXYLATE + H2O  (mitochondrion)

4. SPONTPRO-RXN:NIL (SPONTPRO_RXN_c)
   L-GLUTAMATE-GAMMA-SEMIALDEHYDE_c ⇌ L-DELTA1-PYRROLINE-5-CARBOXYLATE_c + H2O  (cytoplasm)

5. PYRROLINECARBREDUCT-RXN:Pyrroline-5-carboxylate reductase (PYRROLINECARBREDUCT_RXN_NAD_c), EC 1.5.1.2
   H+ + NADH + L-DELTA1-PYRROLINE-5-CARBOXYLATE_c → NAD + L-Proline  (cytoplasm)

6. PYRROLINECARBREDUCT-RXN:Pyrroline-5-carboxylate reductase (PYRROLINECARBREDUCT_RXN_NADP_c), EC 1.5.1.2
   H+ + NADPH + L-DELTA1-PYRROLINE-5-CARBOXYLATE_c → NADP + L-Proline  (cytoplasm)